A KEGG organism pathway
Organism: Sulfurospirillum barnesii (Prokaryotes > Bacteria > Campylobacterota > Sulfurospirillum)
Projected from a reference pathway through KEGG orthologs, so not all of it need apply to this organism.

Reaction sequence 1 (genes listed for only part of it)
Step 1: Sulfate => Adenylyl sulfate. ATP + Sulfate <=> Diphosphate + Adenylyl sulfate (R00529, EC 2.7.7.4). Catalysed by sulfate adenylyltransferase subunit 1: Sulba_2390; sulfate adenylyltransferase subunit 2: Sulba_2389; sulfate adenylyltransferase: Sulba_1787.
Step 2: Adenylyl sulfate => 3'-Phosphoadenylyl sulfate. Reaction R00509. No gene is listed for this step.
Step 3: 3'-Phosphoadenylyl sulfate => Sulfite. Thioredoxin + 3'-Phosphoadenylyl sulfate <=> Thioredoxin disulfide + Sulfite + Adenosine 3',5'-bisphosphate (R02021, EC 1.8.4.8). Catalysed by phosphoadenosine phosphosulfate reductase: Sulba_2388.
Step 4: Sulfite => Hydrogen sulfide. Hydrogen sulfide + 6 Oxidized ferredoxin + 3 H2O <=> Sulfite + 6 Reduced ferredoxin + 6 H+ (R00859, EC 1.8.7.1). Catalysed by sulfite reductase (ferredoxin): Sulba_2394.

Further reactions
- Thiosulfate => Tetrathionate. 2 Thiosulfate + 2 Ferricytochrome c <=> Tetrathionate + 2 Ferrocytochrome c (R00029, EC 1.8.2.2). Catalysed by thiosulfate dehydrogenase: Sulba_0276.
- Hydrogen sulfide => L-Cysteine. O-Acetyl-L-serine + Hydrogen sulfide <=> L-Cysteine + Acetate (R00897, EC 2.5.1.47). Catalysed by cysteine synthase: Sulba_1393.

The pathway described above: Sulfur cycle - Sulfurospirillum barnesii
KEGG pathway sba01320
Class: Pathway map

Sulfur is one of the six most common chemical elements CHNOPS that constitute living organisms. This map shows a biogeochemical cycle of sulfur compounds and how different microorganisms are responsible for chemical transformations under different environments including atmospheric, hydrospheric and lithospheric environments. Details of chemical reactions and responsible enzymes are shown in map00920 for Sulfur metabolism. Here chemical transformations are represented by KEGG modules, including sulfur reduction from elemental sulfur to hydrogen sulfide by sulfur-reducing bacteria and archaea, sulfide oxidation from hydrogen sulfide to elemental sulfur by sulfur-oxidizing phototrophs, sulfur oxidataion from thiosulfate to sulfate by sulfur-oxidizing chemotrophs, dissimilatory sulfate reduction by sulfate-reducing bacteria and archaea, and assimilatory sulfate reduction by both prokaryotes and eukaryotes excluding animals.

Modules complete in this genome
- Cysteine biosynthesis, serine => cysteine (M00021)
